AGORA 1.03 Acinetobacter pittii ANC 4052: ROS detoxification
Organism: Acinetobacter pittii ANC 4052
3 reactions and 8 genes.

1. Superoxide Dismutase (SPODM), EC 1.15.1.1
   2 H+ + 2 superoxide => Hydrogen peroxide + O2  (cytosol)
   Genes: g.31207.CDS.3584 or g.31207.CDS.772

2. hydrogen peroxide reductase (thioredoxin) (THIORDXi), EC 1.11.1.15, 1.11.1.16
   Hydrogen peroxide + Reduced thioredoxin => 2 H2O + Oxidized thioredoxin  (cytosol)
   Genes: g.31207.CDS.134 or g.31207.CDS.1075

3. Hydrogen-Peroxide:Hydrogen-Peroxide Oxidoreductase Ec:1.11.1.6 (r0010)
   2 Hydrogen peroxide => 2 H2O + O2  (cytosol)
   Genes: (g.31207.CDS.1120 or g.31207.CDS.2189 or g.31207.CDS.2070 or g.31207.CDS.2787) or (g.31207.CDS.1120 or g.31207.CDS.2189 or g.31207.CDS.2070 or g.31207.CDS.2787)